Nucleotide metabolism - Poeciliopsis prolifica (blackstripe livebearer)
KEGG pathway pprl01232
Organism: Poeciliopsis prolifica (blackstripe livebearer) (Eukaryotes > Animals > Fishes > other Teleostei)
Projected from a reference pathway through KEGG orthologs, so not all of it need apply to this organism.
Class: Pathway map

## Deoxyribonucleotide biosynthesis, ADP/GDP/CDP/UDP => dATP/dGTP/dCTP/dUTP (module M00053, complete in this genome)
1. ADP => dADP. dADP + Thioredoxin disulfide + H2O <=> Thioredoxin + ADP (R02017, EC 1.17.4.1). Catalysed by ribonucleoside-diphosphate reductase subunit M1: 129368857, 129369968; ribonucleoside-diphosphate reductase subunit M2: 129354534, rrm2b (129375110).
2. dADP <=> dATP. ATP + dADP <=> ADP + dATP (R01137, EC 2.7.4.6). Catalysed by nucleoside-diphosphate kinase: nme6 (129351208), nme7 (129351319), 129352244, nme4 (129363286), nme3 (129363306), 129373940; adenylate/nucleoside-diphosphate kinase: ak9 (129351182).
3. New starting compound: GDP => dGDP. dGDP + Thioredoxin disulfide + H2O <=> GDP + Thioredoxin (R02019, EC 1.17.4.1). Catalysed by ribonucleoside-diphosphate reductase subunit M1: 129368857, 129369968; ribonucleoside-diphosphate reductase subunit M2: 129354534, rrm2b.
4. dGDP <=> dGTP. ATP + dGDP <=> ADP + dGTP (R01857, EC 2.7.4.6). Catalysed by nucleoside-diphosphate kinase: nme6, nme7, 129352244, nme4, nme3, 129373940; adenylate/nucleoside-diphosphate kinase: ak9.
5. New starting compound: CDP => dCDP. dCDP + Thioredoxin disulfide + H2O <=> Thioredoxin + CDP (R02024, EC 1.17.4.1). Catalysed by ribonucleoside-diphosphate reductase subunit M1: 129368857, 129369968; ribonucleoside-diphosphate reductase subunit M2: 129354534, rrm2b.
6. dCDP <=> dCTP. ATP + dCDP <=> ADP + dCTP (R02326, EC 2.7.4.6). Catalysed by nucleoside-diphosphate kinase: nme6, nme7, 129352244, nme4, nme3, 129373940; adenylate/nucleoside-diphosphate kinase: ak9.
7. New starting compound: UDP <=> dUDP. dUDP + Thioredoxin disulfide + H2O <=> Thioredoxin + UDP (R02018, EC 1.17.4.1). Catalysed by ribonucleoside-diphosphate reductase subunit M1: 129368857, 129369968; ribonucleoside-diphosphate reductase subunit M2: 129354534, rrm2b.
8. dUDP <=> dUTP. ATP + dUDP <=> ADP + dUTP (R02331, EC 2.7.4.6). Catalysed by nucleoside-diphosphate kinase: nme6, nme7, 129352244, nme4, nme3, 129373940; adenylate/nucleoside-diphosphate kinase: ak9.

## Adenine ribonucleotide degradation, AMP => Urate (module M00958, complete in this genome)
1. AMP => IMP. AMP + H2O <=> IMP + Ammonia (R00181, EC 3.5.4.6). Catalysed by AMP deaminase: 129354645, ampd1 (129354782), 129361769, ampd3a (129364157), ampd2b (129372455).
2. IMP => Inosine. IMP + H2O <=> Inosine + Orthophosphate (R01126, EC 3.1.3.5). Catalysed by 5'-nucleotidase: nt5c2a (129359584), 129361903, 129365638, 129366363, nt5c2b (129366866), nt5c1bb (129375410), nt5c1aa (129376289), 129377518; 5'-nucleotidase: nt5e (129353642).
3. From the substrate of step 1: AMP => Adenosine. AMP + H2O <=> Adenosine + Orthophosphate (R00183, EC 3.1.3.5). Catalysed by 5'-nucleotidase: nt5c2a, 129361903, 129365638, 129366363, nt5c2b, nt5c1bb, nt5c1aa, 129377518; 5'-nucleotidase: nt5e.
4. Adenosine => Inosine. Adenosine + H2O <=> Inosine + Ammonia (R01560, EC 3.5.4.4). Catalysed by adenosine deaminase: ada (129377092); purine-nucleoside/S-methyl-5'-thioadenosine phosphorylase / adenosine deaminase: 129361240, 129379255; adenosine deaminase CECR1: 129355774, ada2b (129356814), 129364580.
5. Inosine <=> Hypoxanthine. Inosine + Orthophosphate <=> Hypoxanthine + alpha-D-Ribose 1-phosphate (R01863, EC 2.4.2.1). Catalysed by purine-nucleoside phosphorylase: 129351013, 129355852, pnp6 (129361381), pnp4a (129372820), pnp5b (129378087), pnp5a (129379417); purine-nucleoside/S-methyl-5'-thioadenosine phosphorylase / adenosine deaminase: 129361240, 129379255.
6. Hypoxanthine => Xanthine. Hypoxanthine + NAD+ + H2O <=> Xanthine + NADH + H+ (R01768, EC 1.17.1.4). Catalysed by xanthine dehydrogenase/oxidase: 129354677, 129354844. Alternatively: Hypoxanthine + Oxygen + H2O <=> Xanthine + Hydrogen peroxide (R01769, EC 1.17.3.2). Catalysed by xanthine dehydrogenase/oxidase: 129354677, 129354844.
7. Xanthine => Urate. Xanthine + NAD+ + H2O <=> Urate + NADH + H+ (R02103, EC 1.17.1.4). Catalysed by xanthine dehydrogenase/oxidase: 129354677, 129354844. Alternatively: Xanthine + H2O + Oxygen <=> Urate + Hydrogen peroxide (R02107, EC 1.17.3.2). Catalysed by xanthine dehydrogenase/oxidase: 129354677, 129354844.

## Pyrimidine deoxyribonucleotide biosynthesis, UDP => dTTP (module M00938, complete in this genome)
1. UDP <=> dUDP. Reaction R02018 (129368857, 129369968, 129354534, rrm2b), as in step 7 of module M00053.
2. dUDP <=> dUTP. Reaction R02331 (nme6, nme7, 129352244, nme4, nme3, 129373940, ak9), as in step 8 of module M00053.
3. dUTP => dUMP. dUTP + H2O <=> dUMP + Diphosphate (R02100, EC 3.6.1.23). Catalysed by dUTP diphosphatase: dut (129369450).
4. dUMP => dTMP. dUMP + 5,10-Methylenetetrahydrofolate <=> Dihydrofolate + dTMP (R02101, EC 2.1.1.45). Catalysed by thymidylate synthase: tyms (129364973).
5. dTMP => dTDP. ATP + dTMP <=> ADP + dTDP (R02094, EC 2.7.4.9). Catalysed by dTMP kinase: dtymk (129379937).
6. dTDP <=> dTTP. ATP + dTDP <=> ADP + dTTP (R02093, EC 2.7.4.6). Catalysed by nucleoside-diphosphate kinase: nme6, nme7, 129352244, nme4, nme3, 129373940; adenylate/nucleoside-diphosphate kinase: ak9.

## Adenine ribonucleotide biosynthesis, IMP => ADP,ATP (module M00049, complete in this genome)
1. IMP => N6-(1,2-Dicarboxyethyl)-AMP. GTP + IMP + L-Aspartate <=> GDP + Orthophosphate + N6-(1,2-Dicarboxyethyl)-AMP (R01135, EC 6.3.4.4). Catalysed by adenylosuccinate synthase: adss2 (129359792), adss1 (129365533), adss2l (129368756).
2. N6-(1,2-Dicarboxyethyl)-AMP => AMP. N6-(1,2-Dicarboxyethyl)-AMP <=> Fumarate + AMP (R01083, EC 4.3.2.2). Catalysed by adenylosuccinate lyase: adsl (129363911).
3. AMP <=> ADP. ATP + AMP <=> 2 ADP (R00127, EC 2.7.4.3). Catalysed by adenylate kinase: ak7b (129365444), ak8 (129366248), ak1 (129366523), 129375394, ak2 (129375963), ak5 (129378014), ak4 (129378098); adenylate kinase: 129355394, 129357374; adenylate/nucleoside-diphosphate kinase: ak9. Alternatively: Nucleoside triphosphate + AMP <=> NDP + ADP (R00333, EC 2.7.4.10). Catalysed by nucleoside-triphosphate--adenylate kinase: ak3 (129366475).
4. ADP <=> ATP. ATP + NDP <=> ADP + Nucleoside triphosphate (R00331, EC 2.7.4.6). Catalysed by nucleoside-diphosphate kinase: nme6, nme7, 129352244, nme4, nme3, 129373940; adenylate/nucleoside-diphosphate kinase: ak9.

## Guanine ribonucleotide biosynthesis, IMP => GDP,GTP (module M00050, complete in this genome)
1. IMP => Xanthosine 5'-phosphate. IMP + NAD+ + H2O <=> Xanthosine 5'-phosphate + NADH + H+ (R01130, EC 1.1.1.205). Catalysed by IMP dehydrogenase: impdh1a (129367396), impdh2 (129371646), impdh1b (129375570).
2. Xanthosine 5'-phosphate => GMP. ATP + Xanthosine 5'-phosphate + Ammonia <=> AMP + Diphosphate + GMP (R01230, EC 6.3.5.2). Catalysed by GMP synthase (glutamine-hydrolysing): gmps (129358804). Alternatively: ATP + Xanthosine 5'-phosphate + L-Glutamine + H2O <=> AMP + Diphosphate + GMP + L-Glutamate (R01231, EC 6.3.5.2). Catalysed by GMP synthase (glutamine-hydrolysing): gmps.
3. GMP <=> GDP. ATP + GMP <=> ADP + GDP (R00332, EC 2.7.4.8). Catalysed by guanylate kinase: guk1b (129351020), guk1a (129361971).
4. GDP <=> GTP. ATP + GDP <=> ADP + GTP (R00330, EC 2.7.4.6). Catalysed by nucleoside-diphosphate kinase: nme6, nme7, 129352244, nme4, nme3, 129373940; adenylate/nucleoside-diphosphate kinase: ak9.

## Pyrimidine ribonucleotide biosynthesis, UMP => UDP/UTP,CDP/CTP (module M00052, complete in this genome)
1. UMP <=> UDP. ATP + UMP <=> ADP + UDP (R00158, EC 2.7.4.14). Catalysed by UMP-CMP kinase: cmpk1 (129361834); UMP-CMP kinase 2, mitochondrial: cmpk2 (129374685).
2. UDP <=> UTP. ATP + UDP <=> ADP + UTP (R00156, EC 2.7.4.6). Catalysed by nucleoside-diphosphate kinase: nme6, nme7, 129352244, nme4, nme3, 129373940; adenylate/nucleoside-diphosphate kinase: ak9.
3. UTP => CTP. ATP + UTP + Ammonia <=> ADP + Orthophosphate + CTP (R00571, EC 6.3.4.2). Catalysed by CTP synthase: ctps1a (129376283). Alternatively: ATP + UTP + L-Glutamine + H2O <=> ADP + Orthophosphate + CTP + L-Glutamate (R00573, EC 6.3.4.2). Catalysed by CTP synthase: ctps1a.
4. CTP <=> CDP. ATP + CDP <=> ADP + CTP (R00570, EC 2.7.4.6). Catalysed by nucleoside-diphosphate kinase: nme6, nme7, 129352244, nme4, nme3, 129373940; adenylate/nucleoside-diphosphate kinase: ak9.

## Guanine ribonucleotide degradation, GMP => Urate (module M00959, complete in this genome)
1. GMP => Guanosine. GMP + H2O <=> Guanosine + Orthophosphate (R01227, EC 3.1.3.5). Catalysed by 5'-nucleotidase: nt5c2a, 129361903, 129365638, 129366363, nt5c2b, nt5c1bb, nt5c1aa, 129377518; 5'-nucleotidase: nt5e.
2. Guanosine <=> Guanine. Guanosine + Orthophosphate <=> Guanine + alpha-D-Ribose 1-phosphate (R02147, EC 2.4.2.1). Catalysed by purine-nucleoside phosphorylase: 129351013, 129355852, pnp6, pnp4a, pnp5b, pnp5a; purine-nucleoside/S-methyl-5'-thioadenosine phosphorylase / adenosine deaminase: 129361240, 129379255.
3. Guanine => Xanthine. Guanine + H2O <=> Xanthine + Ammonia (R01676, EC 3.5.4.3). Catalysed by guanine deaminase: gda (129372139).
4. Xanthine => Urate. Reaction R02103 (129354677, 129354844), as in step 7 of module M00958. Alternatively: Reaction R02107 (129354677, 129354844), as in step 7 of module M00958.

## Further reactions
- ADP => AMP. ADP + H2O <=> AMP + Orthophosphate (R00122, EC 3.6.1.5). Catalysed by apyrase: entpd3 (129367695), entpd1 (129368044).
- Adenine <=> AMP. AMP + Diphosphate <=> Adenine + 5-Phospho-alpha-D-ribose 1-diphosphate (R00190, EC 2.4.2.7). Catalysed by adenine phosphoribosyltransferase: aprt (129356541).
- Hypoxanthine => IMP. IMP + Diphosphate <=> Hypoxanthine + 5-Phospho-alpha-D-ribose 1-diphosphate (R01132, EC 2.4.2.8). Catalysed by hypoxanthine phosphoribosyltransferase: hprt1l (129359767), hprt1 (129362888).
- GDP => GMP. GDP + H2O <=> GMP + Orthophosphate (R00328, EC 3.6.1.5, 3.6.1.6). Catalysed by apyrase: entpd3, entpd1; ectonucleoside triphosphate diphosphohydrolase 5/6: entpd6 (129355072), entpd5a (129365410), entpd5b (129369063); soluble calcium-activated nucleotidase 1: cant1a (129363760), cant1b (129366806); ectonucleoside triphosphate diphosphohydrolase 4: entpd4 (129372168).
- GMP => IMP. IMP + Ammonia + NADP+ <=> GMP + NADPH + H+ (R01134, EC 1.7.1.7). Catalysed by GMP reductase: gmpr (129374997), gmpr2 (129379397).
- Deoxyguanosine => dGMP. ATP + Deoxyguanosine <=> ADP + dGMP (R01967, EC 2.7.1.113). Catalysed by deoxycitidine/deoxyadenosine/deoxyguanosine kinase: 129370753, dck (129374074); deoxyguanosine kinase: 129372076.
- dGMP => Deoxyguanosine. dGMP + H2O <=> Deoxyguanosine + Orthophosphate (R01968, EC 3.1.3.5, 3.1.3.89). Catalysed by 5'-nucleotidase: nt5c2a, 129361903, 129365638, 129366363, nt5c2b, nt5c1bb, nt5c1aa, 129377518; 5'-deoxynucleotidase: hddc2 (129368992); 5'-nucleotidase: nt5e.
- Deoxyguanosine <=> Guanine. Deoxyguanosine + Orthophosphate <=> Guanine + 2-Deoxy-D-ribose 1-phosphate (R01969, EC 2.4.2.1). Catalysed by purine-nucleoside phosphorylase: 129351013, 129355852, pnp6, pnp4a, pnp5b, pnp5a.
- Guanine => GMP. GMP + Diphosphate <=> Guanine + 5-Phospho-alpha-D-ribose 1-diphosphate (R01229, EC 2.4.2.8). Catalysed by hypoxanthine phosphoribosyltransferase: hprt1l, hprt1.
- dGMP <=> dGDP. ATP + dGMP <=> ADP + dGDP (R02090, EC 2.7.4.8). Catalysed by guanylate kinase: guk1b, guk1a.
- CDP => CMP. CDP + H2O <=> CMP + Orthophosphate (R00514, EC 3.6.1.5). Catalysed by apyrase: entpd3, entpd1.
- UMP => Uridine. UMP + H2O <=> Uridine + Orthophosphate (R00963, EC 3.1.3.5). Catalysed by 5'-nucleotidase: nt5c2a, 129361903, 129365638, 129366363, nt5c2b, nt5c1bb, nt5c1aa, 129377518; 5'-nucleotidase: nt5e.
- Uridine => UMP. ATP + Uridine <=> ADP + UMP (R00964, EC 2.7.1.48). Catalysed by uridine kinase: uck2b (129362007), uckl1a (129370133), uckl1b (129370322), uck1 (129374070), si:ch211-243j20.2 (129375383), uck2a (129379698).
- Uridine => UMP. GTP + Uridine <=> GDP + UMP (R00968, EC 2.7.1.48). Catalysed by uridine kinase: uck2b, uckl1a, uckl1b, uck1, si:ch211-243j20.2, uck2a.
- Uridine <=> Uracil. Uridine + Orthophosphate <=> Uracil + alpha-D-Ribose 1-phosphate (R01876, EC 2.4.2.3). Catalysed by uridine phosphorylase: upp2 (129361539), upp1 (129371307).
- CMP => Cytidine. CMP + H2O <=> Cytidine + Orthophosphate (R00511, EC 3.1.3.5, 3.1.3.91). Catalysed by 5'-nucleotidase: nt5c2a, 129361903, 129365638, 129366363, nt5c2b, nt5c1bb, nt5c1aa, 129377518; 5'-nucleotidase: nt5e; 7-methylguanosine nucleotidase: nt5c3a (129370863), 129373901.
- Cytidine => CMP. ATP + Cytidine <=> ADP + CMP (R00513, EC 2.7.1.48). Catalysed by uridine kinase: uck2b, uckl1a, uckl1b, uck1, si:ch211-243j20.2, uck2a.
- CMP <=> CDP. ATP + CMP <=> ADP + CDP (R00512, EC 2.7.4.14). Catalysed by UMP-CMP kinase: cmpk1; UMP-CMP kinase 2, mitochondrial: cmpk2.
- Cytidine => CMP. GTP + Cytidine <=> GDP + CMP (R00517, EC 2.7.1.48). Catalysed by uridine kinase: uck2b, uckl1a, uckl1b, uck1, si:ch211-243j20.2, uck2a.
- dCTP => dCMP. dCTP + H2O <=> dCMP + Diphosphate (R01668, EC 3.6.1.12). Catalysed by dCTP diphosphatase: dctpp1 (129376850).
- dUMP => dUDP. ATP + dUMP <=> ADP + dUDP (R02098, EC 2.7.4.9). Catalysed by dTMP kinase: dtymk.
- dUMP => Deoxyuridine. dUMP + H2O <=> Deoxyuridine + Orthophosphate (R02102, EC 3.1.3.5, 3.1.3.89). Catalysed by 5'-nucleotidase: nt5c2a, 129361903, 129365638, 129366363, nt5c2b, nt5c1bb, nt5c1aa, 129377518; 5'-deoxynucleotidase: hddc2; 5'-nucleotidase: nt5e.
- Deoxyuridine => dUMP. ATP + Deoxyuridine <=> ADP + dUMP (R02099, EC 2.7.1.21). Catalysed by thymidine kinase: tk2 (129356547), tk1 (129366773).
- dCMP => Deoxycytidine. dCMP + H2O <=> Deoxycytidine + Orthophosphate (R01664, EC 3.1.3.5, 3.1.3.89). Catalysed by 5'-nucleotidase: nt5c2a, 129361903, 129365638, 129366363, nt5c2b, nt5c1bb, nt5c1aa, 129377518; 5'-deoxynucleotidase: hddc2; 5'-nucleotidase: nt5e.
- Deoxycytidine => dCMP. ATP + Deoxycytidine <=> ADP + dCMP (R01666, EC 2.7.1.74). Catalysed by deoxycitidine/deoxyadenosine/deoxyguanosine kinase: 129370753, dck.
- dCMP <=> dCDP. ATP + dCMP <=> ADP + dCDP (R01665, EC 2.7.4.14). Catalysed by UMP-CMP kinase: cmpk1; UMP-CMP kinase 2, mitochondrial: cmpk2.
- dTMP => Thymidine. dTMP + H2O <=> Thymidine + Orthophosphate (R01569, EC 3.1.3.5, 3.1.3.89). Catalysed by 5'-nucleotidase: nt5c2a, 129361903, 129365638, 129366363, nt5c2b, nt5c1bb, nt5c1aa, 129377518; 5'-deoxynucleotidase: hddc2; 5'-nucleotidase: nt5e.
- Thymidine => dTMP. ATP + Thymidine <=> ADP + dTMP (R01567, EC 2.7.1.21). Catalysed by thymidine kinase: tk2, tk1.
- Thymidine <=> Thymine. Thymidine + Orthophosphate <=> Thymine + 2-Deoxy-D-ribose 1-phosphate (R01570, EC 2.4.2.4). Catalysed by thymidine phosphorylase: tymp (129352856).
- dTDP => dTMP. dTDP + H2O <=> dTMP + Orthophosphate (R02092, EC 3.6.1.5). Catalysed by apyrase: entpd3, entpd1.
- dTTP => dTDP. dTTP + H2O <=> dTDP + Orthophosphate (R02095, EC 3.6.1.5). Catalysed by apyrase: entpd3, entpd1.
- dTTP => dTMP. dTTP + H2O <=> dTMP + Diphosphate (R11323, EC 3.6.1.9, 3.6.1.-). Catalysed by ectonucleotide pyrophosphatase/phosphodiesterase family member 1/3: enpp1 (129375301), 129375795; putative bifunctional nucleoside triphosphate pyrophosphatase / methyltransferase: asmtl (129361458).
- Adenosine <=> AMP. ATP + Adenosine <=> ADP + AMP (R00185, EC 2.7.1.20). Catalysed by adenosine kinase: 129360077, adkb (129368140).
- Adenosine <=> Adenine. Adenosine + Orthophosphate <=> Adenine + alpha-D-Ribose 1-phosphate (R01561, EC 2.4.2.1). Catalysed by purine-nucleoside phosphorylase: 129351013, 129355852, pnp6, pnp4a, pnp5b, pnp5a; purine-nucleoside/S-methyl-5'-thioadenosine phosphorylase / adenosine deaminase: 129361240, 129379255.
- Xanthine => Xanthosine 5'-phosphate. Xanthosine 5'-phosphate + Diphosphate <=> Xanthine + 5-Phospho-alpha-D-ribose 1-diphosphate (R02142, EC 2.4.2.8). Catalysed by hypoxanthine phosphoribosyltransferase: hprt1l, hprt1.
- Xanthosine 5'-phosphate => Xanthosine. Xanthosine 5'-phosphate + H2O <=> Xanthosine + Orthophosphate (R02719, EC 3.1.3.5). Catalysed by 5'-nucleotidase: nt5c2a, 129361903, 129365638, 129366363, nt5c2b, nt5c1bb, nt5c1aa, 129377518; 5'-nucleotidase: nt5e.
- Xanthosine <=> Xanthine. Xanthosine + Orthophosphate <=> Xanthine + alpha-D-Ribose 1-phosphate (R02297, EC 2.4.2.1). Catalysed by purine-nucleoside phosphorylase: 129351013, 129355852, pnp6, pnp4a, pnp5b, pnp5a.
- ATP => ADP. ATP + H2O <=> ADP + Orthophosphate (R00086, EC 3.6.1.15, 3.6.1.5, 3.6.1.-). Catalysed by adenosinetriphosphatase: 129351569, entpd2b (129366545); apyrase: entpd3, entpd1; nucleoside-triphosphatase: ntpcr (129359950).
- ATP => AMP. ATP + H2O <=> AMP + Diphosphate (R00087, EC 3.6.1.9). Catalysed by ectonucleotide pyrophosphatase/phosphodiesterase family member 1/3: enpp1, 129375795.
- GTP => GDP. GTP + H2O <=> GDP + Orthophosphate (R00335, EC 3.6.1.5). Catalysed by apyrase: entpd3, entpd1.
- GTP => GMP. GTP + H2O <=> GMP + Diphosphate (R00426, EC 3.6.1.9). Catalysed by ectonucleotide pyrophosphatase/phosphodiesterase family member 1/3: enpp1, 129375795.
- UTP => UDP. UTP + H2O <=> UDP + Orthophosphate (R00159, EC 3.6.1.5). Catalysed by apyrase: entpd3, entpd1.
- UTP => UMP. UTP + H2O <=> UMP + Diphosphate (R00662, EC 3.6.1.9, 3.6.1.-). Catalysed by ectonucleotide pyrophosphatase/phosphodiesterase family member 1/3: enpp1, 129375795; putative bifunctional nucleoside triphosphate pyrophosphatase / methyltransferase: asmtl.
- CTP => CMP. CTP + H2O <=> CMP + Diphosphate (R00515, EC 3.6.1.9, 3.6.1.-). Catalysed by ectonucleotide pyrophosphatase/phosphodiesterase family member 1/3: enpp1, 129375795; putative bifunctional nucleoside triphosphate pyrophosphatase / methyltransferase: asmtl.
- CTP => CDP. CTP + H2O <=> CDP + Orthophosphate (R00569, EC 3.6.1.5). Catalysed by apyrase: entpd3, entpd1.
- XTP => Xanthosine 5'-phosphate. XTP + H2O <=> Xanthosine 5'-phosphate + Diphosphate (R02720, EC 3.6.1.66). Catalysed by XTP/dITP diphosphohydrolase: itpa (129369222).
- dIDP <=> dITP. ATP + dIDP <=> ADP + dITP (R03530, EC 2.7.4.6). Catalysed by nucleoside-diphosphate kinase: nme6, nme7, 129352244, nme4, nme3, 129373940; adenylate/nucleoside-diphosphate kinase: ak9.
- dITP => 2'-Deoxyinosine 5'-phosphate. dITP + H2O <=> 2'-Deoxyinosine 5'-phosphate + Diphosphate (R03531, EC 3.6.1.66). Catalysed by XTP/dITP diphosphohydrolase: itpa.
- 2'-Deoxyinosine 5'-phosphate => Deoxyinosine. 2'-Deoxyinosine 5'-phosphate + H2O <=> Deoxyinosine + Orthophosphate (R12958, EC 3.1.3.5, 3.1.3.89). Catalysed by 5'-nucleotidase: nt5c2a, 129361903, 129365638, 129366363, nt5c2b, nt5c1bb, nt5c1aa, 129377518; 5'-deoxynucleotidase: hddc2; 5'-nucleotidase: nt5e.
- Deoxyinosine <=> Hypoxanthine. Deoxyinosine + Orthophosphate <=> Hypoxanthine + 2-Deoxy-D-ribose 1-phosphate (R02748, EC 2.4.2.1). Catalysed by purine-nucleoside phosphorylase: 129351013, 129355852, pnp6, pnp4a, pnp5b, pnp5a.
- dIDP => 2'-Deoxyinosine 5'-phosphate. dIDP + H2O <=> 2'-Deoxyinosine 5'-phosphate + Orthophosphate (R10235, EC 3.6.1.64). Catalysed by U8 snoRNA-decapping enzyme: zgc:103759 (129371752).
- ITP => IDP. ITP + H2O <=> IDP + Orthophosphate (R00719, EC 3.6.1.5). Catalysed by apyrase: entpd3, entpd1.
- IDP <=> ITP. ATP + IDP <=> ADP + ITP (R00722, EC 2.7.4.6). Catalysed by nucleoside-diphosphate kinase: nme6, nme7, 129352244, nme4, nme3, 129373940; adenylate/nucleoside-diphosphate kinase: ak9.
- IDP => IMP. IDP + H2O <=> IMP + Orthophosphate (R00961, EC 3.6.1.5, 3.6.1.6, 3.6.1.64). Catalysed by apyrase: entpd3, entpd1; ectonucleoside triphosphate diphosphohydrolase 5/6: entpd6, entpd5a, entpd5b; soluble calcium-activated nucleotidase 1: cant1a, cant1b; ectonucleoside triphosphate diphosphohydrolase 4: entpd4; U8 snoRNA-decapping enzyme: zgc:103759.
- dAMP <=> dADP. ATP + dAMP <=> ADP + dADP (R01547, EC 2.7.4.3). Catalysed by adenylate kinase: ak7b, ak8, ak1, 129375394, ak2, ak5, ak4; adenylate kinase: 129355394, 129357374; adenylate/nucleoside-diphosphate kinase: ak9.
- dAMP => Deoxyadenosine. dAMP + H2O <=> Deoxyadenosine + Orthophosphate (R02088, EC 3.1.3.5, 3.1.3.89). Catalysed by 5'-nucleotidase: nt5c2a, 129361903, 129365638, 129366363, nt5c2b, nt5c1bb, nt5c1aa, 129377518; 5'-deoxynucleotidase: hddc2; 5'-nucleotidase: nt5e.
- Deoxyadenosine => dAMP. ATP + Deoxyadenosine <=> ADP + dAMP (R02089, EC 2.7.1.76). Catalysed by deoxycitidine/deoxyadenosine/deoxyguanosine kinase: 129370753, dck.
- Deoxyadenosine => Deoxyinosine. Deoxyadenosine + H2O <=> Deoxyinosine + Ammonia (R02556, EC 3.5.4.4). Catalysed by adenosine deaminase: ada; adenosine deaminase CECR1: 129355774, ada2b, 129364580.
- Deoxyadenosine <=> Adenine. Deoxyadenosine + Orthophosphate <=> Adenine + 2-Deoxy-D-ribose 1-phosphate (R02557, EC 2.4.2.1). Catalysed by purine-nucleoside phosphorylase: 129351013, 129355852, pnp6, pnp4a, pnp5b, pnp5a.

## Modules complete in this genome
- Adenine ribonucleotide biosynthesis, IMP => ADP,ATP (M00049)
- Guanine ribonucleotide biosynthesis, IMP => GDP,GTP (M00050)
- Pyrimidine ribonucleotide biosynthesis, UMP => UDP/UTP,CDP/CTP (M00052)
- Deoxyribonucleotide biosynthesis, ADP/GDP/CDP/UDP => dATP/dGTP/dCTP/dUTP (M00053)
- Pyrimidine deoxyribonucleotide biosynthesis, UDP => dTTP (M00938)
- Guanine ribonucleotide degradation, GMP => Urate (M00959)
- Adenine ribonucleotide degradation, AMP => Urate (M00958)
